One subsystem of Path2Models BMID000000141570, a genome-scale metabolic model of Methylobacterium nodulans (strain ORS2060 / LMG 21967): 23 reactions and 61 genes.
The model assigns no subsystems; reactions are grouped by the KEGG pathway of their KEGG reaction, so a group may be only a fragment of its pathway. Arrows are two-way because the pipeline did not curate directions.

- D-fructofuranose 1,6-bisphosphate(4-) <=> D-glyceraldehyde 3-phosphate + glycerone phosphate in the intracellular. D-fructose-1,6-bisphosphate D-glyceraldehyde-3-phosphate-lyase (glycerone-phosphate-forming) (EC 4.1.2.13), encoded by Mnod_3208 or Mnod_7283 or MetaCyc_GCZK_4695_MONOMER or MetaCyc_GCZK_3235_MONOMER or MetaCyc_GCZK_7367_MONOMER.
- H(+) + NADH(2-) + 3-phosphonato-D-glyceroyl phosphate(4-) <=> D-glyceraldehyde 3-phosphate + NAD(+) + phosphate in the intracellular. D-glyceraldehyde-3-phosphate:NAD+ oxidoreductase (phosphorylating) (EC 1.2.1.12, 1.2.1.13, 1.2.1.59), encoded by Mnod_7286 or MetaCyc_GCZK_7370_MONOMER.
- glycerone phosphate <=> D-glyceraldehyde 3-phosphate in the intracellular. D-glyceraldehyde-3-phosphate aldose-ketose-isomerase (EC 5.3.1.1), encoded by Mnod_5571 or MetaCyc_GCZK_5629_MONOMER.
- sedoheptulose 7-phosphate(2-) + D-glyceraldehyde 3-phosphate <=> D-xylulose 5-phosphate(2-) + D-ribose 5-phosphate in the intracellular. Sedoheptulose-7-phosphate:D-glyceraldehyde-3-phosphate glycolaldehyde transferase (EC 2.2.1.1), encoded by Mnod_2874 or Mnod_4382 or Mnod_4383 or Mnod_4387 or Mnod_5659 or Mnod_5660 or MetaCyc_GCZK_4432_MONOMER or MetaCyc_GCZK_2900_MONOMER.
- D-ribulose 5-phosphate(2-) <=> D-ribose 5-phosphate in the intracellular. D-ribose-5-phosphate aldose-ketose-isomerase (EC 5.3.1.20, 5.3.1.6), encoded by Mnod_4669 or MetaCyc_GCZK_4714_MONOMER.
- D-xylulose 5-phosphate(2-) <=> D-ribulose 5-phosphate(2-) in the intracellular. D-Ribulose-5-phosphate 3-epimerase (EC 5.1.3.1), encoded by Mnod_1739 or MetaCyc_GCZK_1157_MONOMER or MetaCyc_GCZK_1753_MONOMER.
- H(+) + D-ribulose 1,5-bisphosphate(4-) + ADP <=> D-ribulose 5-phosphate(2-) + ATP in the intracellular. ATP:D-ribulose-5-phosphate 1-phosphotransferase (EC 2.7.1.19), encoded by Mnod_0320 or MetaCyc_GCZK_328_MONOMER.
- D-xylulose 5-phosphate(2-) + D-erythrose 4-phosphate(2-) <=> D-glyceraldehyde 3-phosphate + beta-D-fructofuranose 6-phosphate(2-) in the intracellular. D-Fructose 6-phosphate:D-glyceraldehyde-3-phosphate glycolaldehyde transferase (EC 2.2.1.1), encoded by Mnod_2874 or Mnod_4382 or Mnod_4383 or Mnod_4387 or Mnod_5659 or Mnod_5660 or MetaCyc_GCZK_4432_MONOMER or MetaCyc_GCZK_2900_MONOMER.
- H2O + acetyl phosphate(2-) + D-glyceraldehyde 3-phosphate <=> D-xylulose 5-phosphate(2-) + phosphate in the intracellular. D-Xylulose 5-phosphate D-glyceraldehyde-3-phosphate-lyase (adding phosphate; acetyl-phosphate-forming) (EC 4.1.2.22, 4.1.2.9), encoded by Mnod_6176 or Mnod_8717 or MetaCyc_GCZK_6243_MONOMER or MetaCyc_GCZK_8231_MONOMER.
- H(+) + 3-phosphonato-D-glyceroyl phosphate(4-) + NADPH <=> NADP(+) + D-glyceraldehyde 3-phosphate + phosphate in the intracellular. D-glyceraldehyde-3-phosphate:NADP+ oxidoreductase (phosphorylating) (EC 1.2.1.13, 1.2.1.59), encoded by Mnod_7286.
- CO(2) + pyruvate + NADPH <=> NADP(+) + (S)-malate in the intracellular. (S)-Malate:NADP+ oxidoreductase(oxaloacetate-decarboxylating) (EC 1.1.1.38, 1.1.1.39, 1.1.1.40, 4.1.1.3), encoded by Mnod_2174 or Mnod_2328 or Mnod_7102 or MetaCyc_GCZK_1134_MONOMER or MetaCyc_GCZK_3736_MONOMER or MetaCyc_GCZK_6660_MONOMER or MetaCyc_GCZK_2198_MONOMER or MetaCyc_GCZK_2353_MONOMER or MetaCyc_GCZK_7183_MONOMER.
- H(+) + NADH(2-) + oxaloacetate <=> NAD(+) + (S)-malate in the intracellular. (S)-malate:NAD+ oxidoreductase (EC 1.1.1.299, 1.1.1.37, 1.1.1.38), encoded by Mnod_1123 or MetaCyc_GCZK_1299_MONOMER.
- NAD(+) + (S)-malate <=> NADH(2-) + CO(2) + pyruvate in the intracellular. (S)-malate:NAD+ oxidoreductase (decarboxylating) (EC 1.1.1.38, 1.1.1.39, 1.1.1.40, 4.1.1.3), encoded by Mnod_2174 or Mnod_2328 or Mnod_7102 or MetaCyc_GCZK_1134_MONOMER or MetaCyc_GCZK_3736_MONOMER or MetaCyc_GCZK_6660_MONOMER.
- CO(2) + ADP + phosphoenolpyruvate <=> ATP + oxaloacetate in the intracellular. ATP:oxaloacetate carboxy-lyase (transphosphorylating;phosphoenolpyruvate-forming) (EC 4.1.1.49), encoded by Mnod_5431 or Mnod_4503 or Mnod_7118 or MetaCyc_GCZK_4548_MONOMER or MetaCyc_GCZK_5488_MONOMER.
- oxaloacetate + L-glutamate <=> 2-oxoglutarate + L-aspartate(1-) in the intracellular. L-Aspartate:2-oxoglutarate aminotransferase (EC 2.6.1.1), encoded by Mnod_0890 or Mnod_1959 or Mnod_8484 or MetaCyc_GCZK_7631_MONOMER.
- pyruvate + L-glutamate <=> 2-oxoglutarate + L-alanine zwitterion in the intracellular. L-Alanine:2-oxoglutarate aminotransferase (EC 2.6.1.2), encoded by Mnod_2767 or Mnod_4911 or Mnod_7112 or Mnod_0890 or Mnod_1959 or Mnod_8484.
- H(+) + oxaloacetate + phosphate <=> CO(2) + H2O + phosphoenolpyruvate in the intracellular. phosphate:oxaloacetate carboxy-lyase (adding phosphate;phosphoenolpyruvate-forming) (EC 4.1.1.31), encoded by Mnod_4503 or Mnod_7118 or Mnod_5431.
- 2 H(+) + 2 3-phospho-D-glycerate <=> D-ribulose 1,5-bisphosphate(4-) + CO(2) + H2O in the intracellular. 3-phospho-D-glycerate carboxy-lyase (dimerizing; D-ribulose-1,5-bisphosphate-forming) (EC 4.1.1.39), encoded by Mnod_2420 or Mnod_3435.
- pyruvate + ATP + phosphate <=> H(+) + diphosphate(3-) + AMP + phosphoenolpyruvate in the intracellular. ATP:pyruvate,phosphate phosphotransferase (EC 2.7.9.1), encoded by Mnod_2849 or MetaCyc_GCZK_2875_MONOMER.
- H(+) + oxaloacetate + NADPH <=> NADP(+) + (S)-malate in the intracellular. (S)-malate:NADP+ oxidoreductase (EC 1.1.1.299, 1.1.1.82), encoded by Mnod_1123 or MetaCyc_GCZK_1134_MONOMER or MetaCyc_GCZK_3736_MONOMER or MetaCyc_GCZK_6660_MONOMER.
- H2O + D-fructofuranose 1,6-bisphosphate(4-) <=> beta-D-fructofuranose 6-phosphate(2-) + phosphate in the intracellular. D-Fructose-1,6-bisphosphate 1-phosphohydrolase (EC 3.1.3.11), encoded by Mnod_0319 or Mnod_3263 or MetaCyc_GCZK_3290_MONOMER or MetaCyc_GCZK_327_MONOMER.
- D-erythrose 4-phosphate(2-) + glycerone phosphate <=> sedoheptulose 1,7-bisphosphate(4-) in the intracellular. Sedoheptulose 1,7-bisphosphate D-glyceraldehyde-3-phosphate-lyase (EC 4.1.2.-, 4.1.2.13), encoded by Mnod_3208 or Mnod_7283.
- 3-phosphonato-D-glyceroyl phosphate(4-) + ADP <=> 3-phospho-D-glycerate + ATP in the intracellular. ATP:3-phospho-D-glycerate 1-phosphotransferase (EC 2.7.2.3), encoded by Mnod_7284 or MetaCyc_GCZK_7368_MONOMER.

Subsystem: Carbon fixation in photosynthetic organisms